Path2Models BMID000000142169: Lipopolysaccharide biosynthesis
Organism: Corynebacterium ulcerans 0102
1 reaction and 1 gene.
The model assigns no subsystems; reactions are grouped by the KEGG pathway of their KEGG reaction, so a group may be only a fragment of its pathway. Arrows are two-way because the pipeline did not curate directions.

1. R05146, EC 2.3.1.-
   (KDO)2-(lauroyl)-lipid IVA + holo-[acyl-carrier protein] <=> a dodecanoyl-[acp] + (KDO)2-lipid IVA  (intracellular)
   Genes: CULC0102_1410
   KEGG R05146